# Metabolic pathways - Serratia symbiotica (part 2 of 3)
KEGG pathway ssz01100
Organism: Serratia symbiotica (Prokaryotes > Bacteria > Enterobacteria > Serratia)
The steps and any description are KEGG's general ones. This genome's genes are matched to them by orthology.

## Reductive pentose phosphate cycle (Calvin cycle) (module M00165, partly present)
Step 1: CO2 + D-Ribulose 1,5-bisphosphate <=> 3-Phospho-D-glycerate. Reaction R00024. No gene is listed for this step.
Step 2: 3-Phospho-D-glycerate <=> 3-Phospho-D-glyceroyl phosphate. Reaction R01512 (pgk), as in step 3 of module M00002.
Step 3: 3-Phospho-D-glyceroyl phosphate <=> D-Glyceraldehyde 3-phosphate. Reaction R01061 (gapA), as in step 2 of module M00002.
Step 4: D-Glyceraldehyde 3-phosphate <=> Glycerone phosphate. Reaction R01015 (tpiA), as in step 1 of module M00002.
Step 5: D-Glyceraldehyde 3-phosphate + Glycerone phosphate <=> D-Fructose 1,6-bisphosphate. D-Fructose 1,6-bisphosphate <=> Glycerone phosphate + D-Glyceraldehyde 3-phosphate (R01068, EC 4.1.2.13). Catalysed by fructose-bisphosphate aldolase, class II: fba (SCc_186).
Step 6: D-Fructose 1,6-bisphosphate <=> D-Fructose 6-phosphate. Reaction R00762. No gene is listed for this step.
Step 7: D-Fructose 6-phosphate + D-Glyceraldehyde 3-phosphate <=> D-Erythrose 4-phosphate + D-Xylulose 5-phosphate. Reaction R01067 (tktB), as in step 8 of module M00004.
Step 8: D-Erythrose 4-phosphate + Glycerone phosphate <=> Sedoheptulose 1,7-bisphosphate. Sedoheptulose 1,7-bisphosphate <=> Glycerone phosphate + D-Erythrose 4-phosphate (R01829, EC 4.1.2.13). Catalysed by fructose-bisphosphate aldolase, class II: fba.
Step 9: From the product of step 7: D-Erythrose 4-phosphate + D-Fructose 6-phosphate <=> Sedoheptulose 7-phosphate + D-Glyceraldehyde 3-phosphate. Reaction R08575 (talA), as in step 7 of module M00004.
Step 10: From the product of step 8: Sedoheptulose 1,7-bisphosphate <=> Sedoheptulose 7-phosphate. Reaction R01845. No gene is listed for this step.
Step 11: Sedoheptulose 7-phosphate + D-Glyceraldehyde 3-phosphate <=> D-Ribose 5-phosphate + D-Xylulose 5-phosphate. Reaction R01641 (tktB), as in step 6 of module M00004.
Step 12: D-Ribose 5-phosphate <=> D-Ribulose 5-phosphate. Reaction R01056 (rpiA), as in step 5 of module M00004.
Step 13: From the product of step 11: D-Xylulose 5-phosphate <=> D-Ribulose 5-phosphate. Reaction R01529 (rpe), as in step 4 of module M00004.
Step 14: D-Ribulose 5-phosphate <=> D-Ribulose 1,5-bisphosphate. Reaction R01523. No gene is listed for this step.

## KDO2-lipid A biosynthesis, Raetz pathway, LpxL-LpxM type (module M00060, partly present)
Step 1: UDP-N-acetyl-alpha-D-glucosamine <=> UDP-3-O-(3-hydroxytetradecanoyl)-N-acetylglucosamine. (3R)-3-Hydroxytetradecanoyl-[acyl-carrier protein] + UDP-N-acetyl-alpha-D-glucosamine <=> Acyl-carrier protein + UDP-3-O-(3-hydroxytetradecanoyl)-N-acetylglucosamine (R04567, EC 2.3.1.129). Catalysed by UDP-N-acetylglucosamine acyltransferase: lpxA (SCc_217).
Step 2: UDP-3-O-(3-hydroxytetradecanoyl)-N-acetylglucosamine <=> UDP-3-O-(3-hydroxytetradecanoyl)-D-glucosamine. UDP-3-O-(3-hydroxytetradecanoyl)-N-acetylglucosamine + H2O <=> UDP-3-O-(3-hydroxytetradecanoyl)-D-glucosamine + Acetate (R04587, EC 3.5.1.108). Catalysed by UDP-3-O-[3-hydroxymyristoyl] N-acetylglucosamine deacetylase: lpxC (SCc_143).
Step 3: UDP-3-O-(3-hydroxytetradecanoyl)-D-glucosamine <=> UDP-2,3-bis(3-hydroxytetradecanoyl)glucosamine. UDP-3-O-(3-hydroxytetradecanoyl)-D-glucosamine + (3R)-3-Hydroxytetradecanoyl-[acyl-carrier protein] <=> UDP-2,3-bis(3-hydroxytetradecanoyl)glucosamine + Acyl-carrier protein (R04550, EC 2.3.1.191). Catalysed by UDP-3-O-[3-hydroxymyristoyl] glucosamine N-acyltransferase: lpxD (SCc_215).
Step 4: UDP-2,3-bis(3-hydroxytetradecanoyl)glucosamine <=> Lipid X. UDP-2,3-bis(3-hydroxytetradecanoyl)glucosamine + H2O <=> UMP + Lipid X (R04549, EC 3.6.1.54). Catalysed by UDP-2,3-diacylglucosamine hydrolase: lpxH (SCc_331).
Step 5: UDP-2,3-bis(3-hydroxytetradecanoyl)glucosamine + Lipid X <=> Lipid A disaccharide. UDP-2,3-bis(3-hydroxytetradecanoyl)glucosamine + Lipid X <=> UDP + Lipid A disaccharide (R04606, EC 2.4.1.182). Catalysed by lipid-A-disaccharide synthase: lpxB (SCc_218).
Step 6: Lipid A disaccharide <=> 2,3,2'3'-Tetrakis(3-hydroxytetradecanoyl)-D-glucosaminyl-1,6-beta-D-glucosamine 1,4'-bisphosphate. ATP + Lipid A disaccharide <=> ADP + 2,3,2'3'-Tetrakis(3-hydroxytetradecanoyl)-D-glucosaminyl-1,6-beta-D-glucosamine 1,4'-bisphosphate (R04657, EC 2.7.1.130). Catalysed by tetraacyldisaccharide 4'-kinase: lpxK (SCc_510).
Step 7: 2,3,2'3'-Tetrakis(3-hydroxytetradecanoyl)-D-glucosaminyl-1,6-beta-D-glucosamine 1,4'-bisphosphate <=> 3-Deoxy-D-manno-octulosonyl-lipid IV(A). 2,3,2'3'-Tetrakis(3-hydroxytetradecanoyl)-D-glucosaminyl-1,6-beta-D-glucosamine 1,4'-bisphosphate + CMP-3-deoxy-D-manno-octulosonate <=> 3-Deoxy-D-manno-octulosonyl-lipid IV(A) + CMP (R04658, EC 2.4.99.12). Catalysed by 3-deoxy-D-manno-octulosonic-acid transferase: waaA (SCc_035).
Step 8: 3-Deoxy-D-manno-octulosonyl-lipid IV(A) <=> KDO2-lipid IVA. 3-Deoxy-D-manno-octulosonyl-lipid IV(A) + CMP-3-deoxy-D-manno-octulosonate <=> KDO2-lipid IVA + CMP (R05074, EC 2.4.99.13). Catalysed by 3-deoxy-D-manno-octulosonic-acid transferase: waaA.
Step 9: KDO2-lipid IVA <=> Lauroyl-KDO2-lipid IV(A). Dodecanoyl-[acyl-carrier protein] + KDO2-lipid IVA <=> Lauroyl-KDO2-lipid IV(A) + Acyl-carrier protein (R05146, EC 2.3.1.241). Catalysed by Kdo2-lipid IVA lauroyltransferase/acyltransferase: lpxL (SCc_322).
Step 10: Lauroyl-KDO2-lipid IV(A) <=> KDO2-lipid A. Reaction R05075. No gene is listed for this step.

## C5 isoprenoid biosynthesis, non-mevalonate pathway (module M00096, partly present)
Step 1: D-Glyceraldehyde 3-phosphate + Pyruvate <=> 1-Deoxy-D-xylulose 5-phosphate. Pyruvate + D-Glyceraldehyde 3-phosphate <=> 1-Deoxy-D-xylulose 5-phosphate + CO2 (R05636, EC 2.2.1.7). Catalysed by 1-deoxy-D-xylulose-5-phosphate synthase: dxs (SCc_473).
Step 2: 1-Deoxy-D-xylulose 5-phosphate <=> 2-C-Methyl-D-erythritol 4-phosphate. 2-C-Methyl-D-erythritol 4-phosphate + NADP+ <=> 1-Deoxy-D-xylulose 5-phosphate + NADPH + H+ (R05688, EC 1.1.1.267). Catalysed by 1-deoxy-D-xylulose-5-phosphate reductoisomerase: dxr (SCc_209).
Step 3: 2-C-Methyl-D-erythritol 4-phosphate <=> 4-(Cytidine 5'-diphospho)-2-C-methyl-D-erythritol. 2-C-Methyl-D-erythritol 4-phosphate + CTP <=> 4-(Cytidine 5'-diphospho)-2-C-methyl-D-erythritol + Diphosphate (R05633, EC 2.7.7.60). Catalysed by 2-C-methyl-D-erythritol 4-phosphate cytidylyltransferase: ispD (SCc_162).
Step 4: 4-(Cytidine 5'-diphospho)-2-C-methyl-D-erythritol <=> 2-Phospho-4-(cytidine 5'-diphospho)-2-C-methyl-D-erythritol. 4-(Cytidine 5'-diphospho)-2-C-methyl-D-erythritol + ATP <=> 2-Phospho-4-(cytidine 5'-diphospho)-2-C-methyl-D-erythritol + ADP (R05634, EC 2.7.1.148). Catalysed by 4-diphosphocytidyl-2-C-methyl-D-erythritol kinase: ispE (SCc_418).
Step 5: 2-Phospho-4-(cytidine 5'-diphospho)-2-C-methyl-D-erythritol <=> 2-C-Methyl-D-erythritol 2,4-cyclodiphosphate. 2-Phospho-4-(cytidine 5'-diphospho)-2-C-methyl-D-erythritol <=> 2-C-Methyl-D-erythritol 2,4-cyclodiphosphate + CMP (R05637, EC 4.6.1.12). Catalysed by 2-C-methyl-D-erythritol 2,4-cyclodiphosphate synthase: ispF (SCc_163).
Step 6: 2-C-Methyl-D-erythritol 2,4-cyclodiphosphate <=> 1-Hydroxy-2-methyl-2-butenyl 4-diphosphate. 2-C-Methyl-D-erythritol 2,4-cyclodiphosphate + 2 Reduced ferredoxin <=> 1-Hydroxy-2-methyl-2-butenyl 4-diphosphate + H2O + 2 Oxidized ferredoxin (R08689, EC 1.17.7.1). Catalysed by (E)-4-hydroxy-3-methylbut-2-enyl-diphosphate synthase: ispG (SCc_561). Alternatively: 1-Hydroxy-2-methyl-2-butenyl 4-diphosphate + H2O + Oxidized flavodoxin <=> 2-C-Methyl-D-erythritol 2,4-cyclodiphosphate + Reduced flavodoxin (R10859, EC 1.17.7.3). Catalysed by (E)-4-hydroxy-3-methylbut-2-enyl-diphosphate synthase: ispG.
Step 7: 1-Hydroxy-2-methyl-2-butenyl 4-diphosphate <=> Isopentenyl diphosphate. 1-Hydroxy-2-methyl-2-butenyl 4-diphosphate + 2 Reduced ferredoxin + 2 H+ <=> Isopentenyl diphosphate + 2 Oxidized ferredoxin + H2O (R05884, EC 1.17.7.4). Catalysed by 4-hydroxy-3-methylbut-2-en-1-yl diphosphate reductase: ispH (SCc_114).
Step 8: Isopentenyl diphosphate <=> Dimethylallyl diphosphate. Reaction R01123. No gene is listed for this step.

## Lysine biosynthesis, succinyl-DAP pathway, aspartate => lysine (module M00016, partly present)
Step 1: L-Aspartate <=> 4-Phospho-L-aspartate. Reaction R00480. No gene is listed for this step.
Step 2: 4-Phospho-L-aspartate <=> L-Aspartate 4-semialdehyde. L-Aspartate 4-semialdehyde + Orthophosphate + NADP+ <=> 4-Phospho-L-aspartate + NADPH + H+ (R02291, EC 1.2.1.11). Catalysed by aspartate-semialdehyde dehydrogenase: asd (SCc_627).
Step 3: L-Aspartate 4-semialdehyde <=> (2S,4S)-4-Hydroxy-2,3,4,5-tetrahydrodipicolinate. L-Aspartate 4-semialdehyde + Pyruvate <=> (2S,4S)-4-Hydroxy-2,3,4,5-tetrahydrodipicolinate + H2O (R10147, EC 4.3.3.7). Catalysed by 4-hydroxy-tetrahydrodipicolinate synthase: dapA (SCc_305).
Step 4: (2S,4S)-4-Hydroxy-2,3,4,5-tetrahydrodipicolinate <=> 2,3,4,5-Tetrahydrodipicolinate. 2,3,4,5-Tetrahydrodipicolinate + NAD+ + H2O <=> (2S,4S)-4-Hydroxy-2,3,4,5-tetrahydrodipicolinate + NADH + H+ (R04198, EC 1.17.1.8). Catalysed by 4-hydroxy-tetrahydrodipicolinate reductase: dapB (SCc_115). Alternatively: 2,3,4,5-Tetrahydrodipicolinate + NADP+ + H2O <=> (2S,4S)-4-Hydroxy-2,3,4,5-tetrahydrodipicolinate + NADPH + H+ (R04199, EC 1.17.1.8). Catalysed by 4-hydroxy-tetrahydrodipicolinate reductase: dapB.
Step 5: 2,3,4,5-Tetrahydrodipicolinate <=> N-Succinyl-2-L-amino-6-oxoheptanedioate. Succinyl-CoA + 2,3,4,5-Tetrahydrodipicolinate + H2O <=> CoA + N-Succinyl-2-L-amino-6-oxoheptanedioate (R04365, EC 2.3.1.117). Catalysed by 2,3,4,5-tetrahydropyridine-2,6-dicarboxylate N-succinyltransferase: dapD (SCc_203).
Step 6: N-Succinyl-2-L-amino-6-oxoheptanedioate <=> N-Succinyl-LL-2,6-diaminoheptanedioate. Reaction R04475. No gene is listed for this step.
Step 7: N-Succinyl-LL-2,6-diaminoheptanedioate <=> LL-2,6-Diaminoheptanedioate. N-Succinyl-LL-2,6-diaminoheptanedioate + H2O <=> Succinate + LL-2,6-Diaminoheptanedioate (R02734, EC 3.5.1.18). Catalysed by succinyl-diaminopimelate desuccinylase: dapE (SCc_332).
Step 8: LL-2,6-Diaminoheptanedioate <=> meso-2,6-Diaminoheptanedioate (R02735, EC 5.1.1.7). Catalysed by diaminopimelate epimerase: dapF (SCc_682).
Step 9: meso-2,6-Diaminoheptanedioate <=> L-Lysine. Reaction R00451. No gene is listed for this step.

## Heme biosynthesis, plants and bacteria, glutamate => heme (module M00121, partly present)
Step 1: L-Glutamate <=> L-Glutamyl-tRNA(Glu). tRNA(Glu) + L-Glutamate + ATP <=> L-Glutamyl-tRNA(Glu) + Diphosphate + AMP (R05578, EC 6.1.1.17). Catalysed by glutamyl-tRNA synthetase: gltX (SCc_317).
Step 2: L-Glutamyl-tRNA(Glu) <=> (S)-4-Amino-5-oxopentanoate. Reaction R04109. No gene is listed for this step.
Step 3: (S)-4-Amino-5-oxopentanoate <=> 5-Aminolevulinate. Reaction R02272. No gene is listed for this step.
Step 4: 5-Aminolevulinate <=> Porphobilinogen. Reaction R00036. No gene is listed for this step.
Step 5: Porphobilinogen <=> Hydroxymethylbilane. 4 Porphobilinogen + H2O <=> Hydroxymethylbilane + 4 Ammonia (R00084, EC 2.5.1.61). Catalysed by hydroxymethylbilane synthase: hemC (SCc_681).
Step 6: Hydroxymethylbilane <=> Uroporphyrinogen III. Hydroxymethylbilane <=> Uroporphyrinogen III + H2O (R03165, EC 4.2.1.75). Catalysed by uroporphyrinogen-III synthase: hemD (SCc_680).
Step 7: Uroporphyrinogen III <=> Coproporphyrinogen III. Uroporphyrinogen III <=> Coproporphyrinogen III + 4 CO2 (R03197, EC 4.1.1.37). Catalysed by uroporphyrinogen decarboxylase: hemE (SCc_719).
Step 8: Coproporphyrinogen III <=> Protoporphyrinogen IX. Coproporphyrinogen III + Oxygen <=> Protoporphyrinogen IX + 2 CO2 + 2 H2O (R03220, EC 1.3.3.3). Catalysed by coproporphyrinogen III oxidase: hemF (SCc_333).
Step 9: Protoporphyrinogen IX <=> Protoporphyrin. Protoporphyrinogen IX + 3 Quinone <=> Protoporphyrin + 3 Hydroquinone (R09489, EC 1.3.5.3). Catalysed by menaquinone-dependent protoporphyrinogen oxidase: hemG (SCc_013).
Step 10: Protoporphyrin <=> Heme. Protoporphyrin + Fe2+ <=> Heme + 2 H+ (R00310, EC 4.98.1.1). Catalysed by protoporphyrin/coproporphyrin ferrochelatase: hemH (SCc_363).

## PreQ1 biosynthesis, GTP => 7-Aminomethyl-7-deazaguanine (module M00988, partly present)
Step 1: GTP <=> Formamidopyrimidine nucleoside triphosphate. Reaction R00428 (folE), as in step 1 of module M00126.
Step 2: Formamidopyrimidine nucleoside triphosphate <=> 2,5-Diaminopyrimidine nucleoside triphosphate. Reaction R05046 (folE), as in step 2 of module M00126.
Step 3: 2,5-Diaminopyrimidine nucleoside triphosphate <=> 2,5-Diamino-6-(5'-triphosphoryl-3',4'-trihydroxy-2'-oxopentyl)-amino-4-oxopyrimidine. Reaction R05048 (folE), as in step 3 of module M00126.
Step 4: 2,5-Diamino-6-(5'-triphosphoryl-3',4'-trihydroxy-2'-oxopentyl)-amino-4-oxopyrimidine <=> 7,8-Dihydroneopterin 3'-triphosphate. Reaction R04639 (folE), as in step 4 of module M00126.
Step 5: 7,8-Dihydroneopterin 3'-triphosphate <=> 6-Carboxy-5,6,7,8-tetrahydropterin. 7,8-Dihydroneopterin 3'-triphosphate + H2O <=> 6-Carboxy-5,6,7,8-tetrahydropterin + Acetaldehyde + Triphosphate (R09959, EC 4.1.2.50). Catalysed by 6-pyruvoyltetrahydropterin/6-carboxytetrahydropterin synthase: ygcM (SCc_153).
Step 6: 6-Carboxy-5,6,7,8-tetrahydropterin <=> 7-Carboxy-7-carbaguanine. 6-Carboxy-5,6,7,8-tetrahydropterin <=> 7-Carboxy-7-carbaguanine + Ammonia (R10002, EC 4.3.99.3). Catalysed by 7-carboxy-7-deazaguanine synthase: SCc_152.
Step 7: 7-Carboxy-7-carbaguanine <=> 7-Cyano-7-carbaguanine. Reaction R09978. No gene is listed for this step.
Step 8: 7-Cyano-7-carbaguanine <=> 7-Aminomethyl-7-carbaguanine. 7-Aminomethyl-7-carbaguanine + 2 NADP+ <=> 7-Cyano-7-carbaguanine + 2 NADPH + 2 H+ (R07605, EC 1.7.1.13). Catalysed by 7-cyano-7-deazaguanine reductase: yqcD (SCc_588).

## De novo purine biosynthesis, PRPP + glutamine => IMP (module M00048, partly present)
Step 1: 5-Phospho-alpha-D-ribose 1-diphosphate + L-Glutamine <=> 5-Phosphoribosylamine. 5-Phosphoribosylamine + Diphosphate + L-Glutamate <=> L-Glutamine + 5-Phospho-alpha-D-ribose 1-diphosphate + H2O (R01072, EC 2.4.2.14). Catalysed by amidophosphoribosyltransferase: purF (SCc_497).
Step 2: 5-Phosphoribosylamine <=> 5'-Phosphoribosylglycinamide. ATP + 5-Phosphoribosylamine + Glycine <=> ADP + Orthophosphate + 5'-Phosphoribosylglycinamide (R04144, EC 6.3.4.13). Catalysed by phosphoribosylamine---glycine ligase: purD (SCc_718).
Step 3: 5'-Phosphoribosylglycinamide <=> 5'-Phosphoribosyl-N-formylglycinamide. 10-Formyltetrahydrofolate + 5'-Phosphoribosylglycinamide <=> Tetrahydrofolate + 5'-Phosphoribosyl-N-formylglycinamide (R04325, EC 2.1.2.2). Catalysed by phosphoribosylglycinamide formyltransferase 1: purN (SCc_302).
Step 4: 5'-Phosphoribosyl-N-formylglycinamide <=> 2-(Formamido)-N1-(5'-phosphoribosyl)acetamidine. ATP + 5'-Phosphoribosyl-N-formylglycinamide + L-Glutamine + H2O <=> ADP + Orthophosphate + 2-(Formamido)-N1-(5'-phosphoribosyl)acetamidine + L-Glutamate (R04463, EC 6.3.5.3). Catalysed by phosphoribosylformylglycinamidine synthase: purL (SCc_570).
Step 5: 2-(Formamido)-N1-(5'-phosphoribosyl)acetamidine <=> Aminoimidazole ribotide. ATP + 2-(Formamido)-N1-(5'-phosphoribosyl)acetamidine <=> ADP + Orthophosphate + Aminoimidazole ribotide (R04208, EC 6.3.3.1). Catalysed by phosphoribosylformylglycinamidine cyclo-ligase: purM (SCc_303).
Step 6: Aminoimidazole ribotide <=> 5-Carboxyamino-1-(5-phospho-D-ribosyl)imidazole. Reaction R07404. No gene is listed for this step.
Step 7: 5-Carboxyamino-1-(5-phospho-D-ribosyl)imidazole <=> 1-(5-Phospho-D-ribosyl)-5-amino-4-imidazolecarboxylate. Reaction R07405. No gene is listed for this step.
Step 8: 1-(5-Phospho-D-ribosyl)-5-amino-4-imidazolecarboxylate <=> 1-(5'-Phosphoribosyl)-5-amino-4-(N-succinocarboxamide)-imidazole. Reaction R04591. No gene is listed for this step.
Step 9: 1-(5'-Phosphoribosyl)-5-amino-4-(N-succinocarboxamide)-imidazole <=> 1-(5'-Phosphoribosyl)-5-amino-4-imidazolecarboxamide. 1-(5'-Phosphoribosyl)-5-amino-4-(N-succinocarboxamide)-imidazole <=> Fumarate + 1-(5'-Phosphoribosyl)-5-amino-4-imidazolecarboxamide (R04559, EC 4.3.2.2). Catalysed by adenylosuccinate lyase: purB.
Step 10: 1-(5'-Phosphoribosyl)-5-amino-4-imidazolecarboxamide <=> 1-(5'-Phosphoribosyl)-5-formamido-4-imidazolecarboxamide. Reaction R04560 or R06975. No gene is listed for this step.
Step 11: 1-(5'-Phosphoribosyl)-5-formamido-4-imidazolecarboxamide <=> IMP. Reaction R01127. No gene is listed for this step.

## De novo pyrimidine biosynthesis, glutamine (+ PRPP) => UMP (module M00051, partly present)
Step 1: L-Glutamine <=> Carbamoyl phosphate. 2 ATP + L-Glutamine + HCO3- + H2O <=> 2 ADP + Orthophosphate + L-Glutamate + Carbamoyl phosphate (R00575, EC 6.3.5.5). Catalysed by carbamoyl-phosphate synthase large subunit: carB (SCc_117); carbamoyl-phosphate synthase small subunit: carA (SCc_116).
Step 2: Carbamoyl phosphate <=> N-Carbamoyl-L-aspartate. Carbamoyl phosphate + L-Aspartate <=> Orthophosphate + N-Carbamoyl-L-aspartate (R01397, EC 2.1.3.2). Catalysed by aspartate carbamoyltransferase catalytic subunit: pyrB (SCc_770).
Step 3: N-Carbamoyl-L-aspartate <=> (S)-Dihydroorotate. (S)-Dihydroorotate + H2O <=> N-Carbamoyl-L-aspartate (R01993, EC 3.5.2.3). Catalysed by dihydroorotase: pyrC (SCc_428).
Step 4: (S)-Dihydroorotate <=> Orotate. (S)-Dihydroorotate + Quinone <=> Orotate + Hydroquinone (R01868, EC 1.3.5.2). Catalysed by dihydroorotate dehydrogenase: pyrD (SCc_504).
Step 5: Orotate + 5-Phospho-alpha-D-ribose 1-diphosphate <=> Orotidine 5'-phosphate. Orotidine 5'-phosphate + Diphosphate <=> Orotate + 5-Phospho-alpha-D-ribose 1-diphosphate (R01870, EC 2.4.2.10). Catalysed by orotate phosphoribosyltransferase: pyrE (SCc_027).
Step 6: Orotidine 5'-phosphate <=> UMP. Orotidine 5'-phosphate <=> UMP + CO2 (R00965, EC 4.1.1.23). Catalysed by orotidine-5'-phosphate decarboxylase: pyrF (SCc_711).

## Pimeloyl-ACP biosynthesis, BioC-BioH pathway, malonyl-ACP => pimeloyl-ACP (module M00572, partly present)
Step 1: Malonyl-[acyl-carrier protein] <=> Malonyl-[acp] methyl ester. Reaction R09543. No gene is listed for this step.
Step 2: Malonyl-[acp] methyl ester <=> 3-Ketoglutaryl-[acp] methyl ester. Malonyl-[acp] methyl ester + Malonyl-[acyl-carrier protein] <=> 3-Ketoglutaryl-[acp] methyl ester + CO2 + Acyl-carrier protein (R10115, EC 2.3.1.179, 2.3.1.41). Catalysed by 3-oxoacyl-[acyl-carrier-protein] synthase I: fabB; 3-oxoacyl-[acyl-carrier-protein] synthase II: fabF.
Step 3: 3-Ketoglutaryl-[acp] methyl ester <=> 3-Hydroxyglutaryl-[acp] methyl ester. 3-Ketoglutaryl-[acp] methyl ester + NADPH + H+ <=> 3-Hydroxyglutaryl-[acp] methyl ester + NADP+ (R10116, EC 1.1.1.100). Catalysed by 3-oxoacyl-[acyl-carrier protein] reductase: fabG.
Step 4: 3-Hydroxyglutaryl-[acp] methyl ester <=> Enoylglutaryl-[acp] methyl ester. 3-Hydroxyglutaryl-[acp] methyl ester <=> Enoylglutaryl-[acp] methyl ester + H2O (R10117, EC 4.2.1.59). Catalysed by 3-hydroxyacyl-[acyl-carrier-protein] dehydratase: fabZ.
Step 5: Enoylglutaryl-[acp] methyl ester <=> Glutaryl-[acp] methyl ester. Reaction R10118. No gene is listed for this step.
Step 6: Glutaryl-[acp] methyl ester <=> 3-Ketopimeloyl-[acp] methyl ester. Glutaryl-[acp] methyl ester + Malonyl-[acyl-carrier protein] <=> 3-Ketopimeloyl-[acp] methyl ester + CO2 + Acyl-carrier protein (R10119, EC 2.3.1.179, 2.3.1.41). Catalysed by 3-oxoacyl-[acyl-carrier-protein] synthase I: fabB; 3-oxoacyl-[acyl-carrier-protein] synthase II: fabF.
Step 7: 3-Ketopimeloyl-[acp] methyl ester <=> 3-Hydroxypimeloyl-[acp] methyl ester. 3-Ketopimeloyl-[acp] methyl ester + NADPH + H+ <=> 3-Hydroxypimeloyl-[acp] methyl ester + NADP+ (R10120, EC 1.1.1.100). Catalysed by 3-oxoacyl-[acyl-carrier protein] reductase: fabG.
Step 8: 3-Hydroxypimeloyl-[acp] methyl ester <=> Enoylpimeloyl-[acp] methyl ester. 3-Hydroxypimeloyl-[acp] methyl ester <=> Enoylpimeloyl-[acp] methyl ester + H2O (R10121, EC 4.2.1.59). Catalysed by 3-hydroxyacyl-[acyl-carrier-protein] dehydratase: fabZ.
Step 9: Enoylpimeloyl-[acp] methyl ester <=> Pimeloyl-[acyl-carrier protein] methyl ester. Reaction R10122. No gene is listed for this step.
Step 10: Pimeloyl-[acyl-carrier protein] methyl ester <=> Pimeloyl-[acyl-carrier protein]. Reaction R09725. No gene is listed for this step.

## Pyridoxal phosphate biosynthesis, erythrose-4P => pyridoxal-P (module M00124, partly present)
Step 1: D-Erythrose 4-phosphate <=> 4-Phospho-D-erythronate. Reaction R01825. No gene is listed for this step.
Step 2: 4-Phospho-D-erythronate <=> 2-Oxo-3-hydroxy-4-phosphobutanoate. 4-Phospho-D-erythronate + NAD+ <=> 2-Oxo-3-hydroxy-4-phosphobutanoate + NADH + H+ (R04210, EC 1.1.1.290). Catalysed by erythronate-4-phosphate dehydrogenase: pdxB (SCc_491).
Step 3: 2-Oxo-3-hydroxy-4-phosphobutanoate <=> O-Phospho-4-hydroxy-L-threonine. O-Phospho-4-hydroxy-L-threonine + 2-Oxoglutarate <=> 2-Oxo-3-hydroxy-4-phosphobutanoate + L-Glutamate (R05085, EC 2.6.1.52). Catalysed by phosphoserine aminotransferase: serC (SCc_516).
Step 4: O-Phospho-4-hydroxy-L-threonine <=> 2-Amino-3-oxo-4-phosphonooxybutyrate. O-Phospho-4-hydroxy-L-threonine + NAD+ <=> 2-Amino-3-oxo-4-phosphonooxybutyrate + NADH + H+ (R05681, EC 1.1.1.262). Catalysed by 4-hydroxythreonine-4-phosphate dehydrogenase: pdxA (SCc_122).
Step 5: 2-Amino-3-oxo-4-phosphonooxybutyrate <=> 3-Amino-2-oxopropyl phosphate. 2-Amino-3-oxo-4-phosphonooxybutyrate <=> 3-Amino-2-oxopropyl phosphate + CO2 (R07406, EC 1.1.1.262). Catalysed by 4-hydroxythreonine-4-phosphate dehydrogenase: pdxA.
Step 6: 3-Amino-2-oxopropyl phosphate <=> Pyridoxine phosphate. 3-Amino-2-oxopropyl phosphate + 1-Deoxy-D-xylulose 5-phosphate <=> Pyridoxine phosphate + Orthophosphate + 2 H2O (R05838, EC 2.6.99.2). Catalysed by pyridoxine 5-phosphate synthase: pdxJ (SCc_249).
Step 7: Pyridoxine phosphate <=> Pyridoxal phosphate. Reaction R00278. No gene is listed for this step.

## Siroheme biosynthesis, glutamyl-tRNA => siroheme (module M00846, partly present)
Step 1: L-Glutamyl-tRNA(Glu) <=> (S)-4-Amino-5-oxopentanoate. Reaction R04109. No gene is listed for this step.
Step 2: (S)-4-Amino-5-oxopentanoate <=> 5-Aminolevulinate. Reaction R02272. No gene is listed for this step.
Step 3: 5-Aminolevulinate <=> Porphobilinogen. Reaction R00036. No gene is listed for this step.
Step 4: Porphobilinogen <=> Hydroxymethylbilane. Reaction R00084 (hemC), as in step 5 of module M00121.
Step 5: Hydroxymethylbilane <=> Uroporphyrinogen III. Reaction R03165 (hemD), as in step 6 of module M00121.
Step 6: Uroporphyrinogen III <=> Precorrin 2. 2 S-Adenosyl-L-methionine + Uroporphyrinogen III <=> 2 S-Adenosyl-L-homocysteine + Precorrin 2 (R03194, EC 2.1.1.107). Catalysed by uroporphyrin-III C-methyltransferase / precorrin-2 dehydrogenase / sirohydrochlorin ferrochelatase: cysG (SCc_157).
Step 7: Precorrin 2 <=> Sirohydrochlorin. Precorrin 2 + NAD+ <=> Sirohydrochlorin + NADH + H+ (R03947, EC 1.3.1.76). Catalysed by uroporphyrin-III C-methyltransferase / precorrin-2 dehydrogenase / sirohydrochlorin ferrochelatase: cysG.
Step 8: Sirohydrochlorin <=> Siroheme. Siroheme + 2 H+ <=> Fe2+ + Sirohydrochlorin (R02864, EC 4.99.1.4). Catalysed by uroporphyrin-III C-methyltransferase / precorrin-2 dehydrogenase / sirohydrochlorin ferrochelatase: cysG.

## Tryptophan biosynthesis, chorismate => tryptophan (module M00023, partly present)
Step 1: Chorismate <=> Anthranilate. Reaction R00985 or R00986. No gene is listed for this step.
Step 2: Anthranilate <=> N-(5-Phospho-D-ribosyl)anthranilate. N-(5-Phospho-D-ribosyl)anthranilate + Diphosphate <=> Anthranilate + 5-Phospho-alpha-D-ribose 1-diphosphate (R01073, EC 2.4.2.18). Catalysed by anthranilate phosphoribosyltransferase: trpD (SCc_377).
Step 3: N-(5-Phospho-D-ribosyl)anthranilate <=> 1-(2-Carboxyphenylamino)-1-deoxy-D-ribulose 5-phosphate (R03509, EC 5.3.1.24). Catalysed by indole-3-glycerol phosphate synthase / phosphoribosylanthranilate isomerase: trpC (SCc_378).
Step 4: 1-(2-Carboxyphenylamino)-1-deoxy-D-ribulose 5-phosphate <=> Indoleglycerol phosphate. 1-(2-Carboxyphenylamino)-1-deoxy-D-ribulose 5-phosphate <=> Indoleglycerol phosphate + CO2 + H2O (R03508, EC 4.1.1.48). Catalysed by indole-3-glycerol phosphate synthase / phosphoribosylanthranilate isomerase: trpC.
Step 5: Indoleglycerol phosphate <=> L-Tryptophan. L-Serine + Indoleglycerol phosphate <=> L-Tryptophan + D-Glyceraldehyde 3-phosphate + H2O (R02722, EC 4.2.1.20). Catalysed by tryptophan synthase alpha chain: trpA (SCc_380); tryptophan synthase beta chain: trpB (SCc_379).

## CMP-KDO biosynthesis, ribulose-5P => CMP-KDO (module M00063, partly present)
Step 1: D-Ribulose 5-phosphate <=> D-Arabinose 5-phosphate. D-Arabinose 5-phosphate <=> D-Ribulose 5-phosphate (R01530, EC 5.3.1.13). Catalysed by arabinose-5-phosphate isomerase: kdsD (SCc_610).
Step 2: D-Arabinose 5-phosphate <=> 3-Deoxy-D-manno-octulosonate 8-phosphate. 3-Deoxy-D-manno-octulosonate 8-phosphate + Orthophosphate <=> Phosphoenolpyruvate + D-Arabinose 5-phosphate + H2O (R03254, EC 2.5.1.55). Catalysed by 2-dehydro-3-deoxyphosphooctonate aldolase (KDO 8-P synthase): kdsA (SCc_414).
Step 3: 3-Deoxy-D-manno-octulosonate 8-phosphate <=> 3-Deoxy-D-manno-octulosonate. Reaction R03350. No gene is listed for this step.
Step 4: 3-Deoxy-D-manno-octulosonate <=> CMP-3-deoxy-D-manno-octulosonate. CTP + 3-Deoxy-D-manno-octulosonate <=> Diphosphate + CMP-3-deoxy-D-manno-octulosonate (R03351, EC 2.7.7.38). Catalysed by 3-deoxy-manno-octulosonate cytidylyltransferase (CMP-KDO synthetase): kdsB (SCc_508).

## C1-unit interconversion, prokaryotes (module M00140, partly present)
Step 1: Tetrahydrofolate <=> 5,10-Methylenetetrahydrofolate. 5,10-Methylenetetrahydrofolate + Glycine + H2O <=> Tetrahydrofolate + L-Serine (R00945, EC 2.1.2.1). Catalysed by glycine hydroxymethyltransferase: glyA (SCc_568).
Step 2: 5,10-Methylenetetrahydrofolate <=> 5,10-Methenyltetrahydrofolate. 5,10-Methylenetetrahydrofolate + NADP+ <=> 5,10-Methenyltetrahydrofolate + NADPH (R01220, EC 1.5.1.5). Catalysed by methylenetetrahydrofolate dehydrogenase (NADP+) / methenyltetrahydrofolate cyclohydrolase: folD (SCc_329).
Step 3: 5,10-Methenyltetrahydrofolate <=> 10-Formyltetrahydrofolate. 5,10-Methenyltetrahydrofolate + H2O <=> 10-Formyltetrahydrofolate + H+ (R01655, EC 3.5.4.9). Catalysed by methylenetetrahydrofolate dehydrogenase (NADP+) / methenyltetrahydrofolate cyclohydrolase: folD.
Step 4: 10-Formyltetrahydrofolate <=> Tetrahydrofolate. Reaction R00943. No gene is listed for this step.

## Coenzyme A biosynthesis, pantothenate => CoA (module M00120, partly present)
Step 1: Pantothenate <=> D-4'-Phosphopantothenate. ATP + Pantothenate <=> ADP + D-4'-Phosphopantothenate (R03018, EC 2.7.1.33). Catalysed by type I pantothenate kinase: coaA (SCc_734).
Step 2: D-4'-Phosphopantothenate <=> (R)-4'-Phosphopantothenoyl-L-cysteine. Reaction R04230 or R04231. No gene is listed for this step.
Step 3: (R)-4'-Phosphopantothenoyl-L-cysteine <=> Pantetheine 4'-phosphate. Reaction R03269. No gene is listed for this step.
Step 4: Pantetheine 4'-phosphate <=> Dephospho-CoA. ATP + Pantetheine 4'-phosphate <=> Diphosphate + Dephospho-CoA (R03035, EC 2.7.7.3). Catalysed by pantetheine-phosphate adenylyltransferase: coaD (SCc_033).
Step 5: Dephospho-CoA <=> CoA. ATP + Dephospho-CoA <=> ADP + CoA (R00130, EC 2.7.1.24). Catalysed by dephospho-CoA kinase: coaE (SCc_146).

## Biotin biosynthesis, pimeloyl-ACP/CoA => biotin (module M00123, partly present)
Step 1: Pimeloyl-[acyl-carrier protein] <=> 8-Amino-7-oxononanoate. Reaction R10124. No gene is listed for this step.
Step 2: New starting compound: Pimeloyl-CoA <=> 8-Amino-7-oxononanoate. Reaction R03210. No gene is listed for this step.
Step 3: 8-Amino-7-oxononanoate <=> 7,8-Diaminononanoate. S-Adenosyl-L-methionine + 8-Amino-7-oxononanoate <=> S-Adenosyl-4-methylthio-2-oxobutanoate + 7,8-Diaminononanoate (R03231, EC 2.6.1.62). Catalysed by adenosylmethionine---8-amino-7-oxononanoate aminotransferase: bioA (SCc_554).
Step 4: 7,8-Diaminononanoate <=> Dethiobiotin. ATP + 7,8-Diaminononanoate + CO2 <=> ADP + Orthophosphate + Dethiobiotin (R03182, EC 6.3.3.3). Catalysed by dethiobiotin synthetase: bioD (SCc_552).
Step 5: Dethiobiotin <=> Biotin. Dethiobiotin + Sulfur donor + 2 S-Adenosyl-L-methionine + 2 e- + 2 H+ <=> Biotin + 2 L-Methionine + 2 5'-Deoxyadenosine (R01078, EC 2.8.1.6). Catalysed by biotin synthase: bioB (SCc_553).

## C10-C20 isoprenoid biosynthesis, bacteria (module M00364, partly present)
Step 1: Dimethylallyl diphosphate + Isopentenyl diphosphate <=> Geranyl diphosphate. Dimethylallyl diphosphate + Isopentenyl diphosphate <=> Diphosphate + Geranyl diphosphate (R01658, EC 2.5.1.1). Catalysed by farnesyl diphosphate synthase: ispA (SCc_474).
Step 2: Geranyl diphosphate + Isopentenyl diphosphate <=> trans,trans-Farnesyl diphosphate. Geranyl diphosphate + Isopentenyl diphosphate <=> Diphosphate + trans,trans-Farnesyl diphosphate (R02003, EC 2.5.1.10). Catalysed by farnesyl diphosphate synthase: ispA.
Step 3: trans,trans-Farnesyl diphosphate + Isopentenyl diphosphate <=> Geranylgeranyl diphosphate. Reaction R02061. No gene is listed for this step.

## UDP-Glc biosynthesis, Glc => UDP-Glc (module M00549, partly present)
Step 1: alpha-D-Glucose <=> alpha-D-Glucose 6-phosphate. Reaction R01786 or R02189. No gene is listed for this step.
Step 2: alpha-D-Glucose 6-phosphate <=> D-Glucose 1-phosphate. D-Glucose 1-phosphate <=> alpha-D-Glucose 6-phosphate (R00959, EC 5.4.2.2). Catalysed by phosphoglucomutase: pgm (SCc_253).
Step 3: D-Glucose 1-phosphate <=> UDP-glucose. UTP + D-Glucose 1-phosphate <=> Diphosphate + UDP-glucose (R00289, EC 2.7.7.9). Catalysed by UTP--glucose-1-phosphate uridylyltransferase: galU (SCc_334).

## GDP-DDmanHep biosynthesis, sedoheptulose-7P => GDP-DDmanHep (module M01028, partly present)
Step 1: Sedoheptulose 7-phosphate <=> D-glycero-alpha-D-manno-Heptose 7-phosphate (R09769, EC 5.3.1.28). Catalysed by D-sedoheptulose 7-phosphate isomerase: lpcA.
Step 2: D-glycero-alpha-D-manno-Heptose 7-phosphate <=> D-glycero-alpha-D-manno-Heptose 1,7-bisphosphate. Reaction R09770. No gene is listed for this step.
Step 3: D-glycero-alpha-D-manno-Heptose 1,7-bisphosphate <=> D-glycero-alpha-D-manno-Heptose 1-phosphate. D-glycero-alpha-D-manno-Heptose 1,7-bisphosphate + H2O <=> D-glycero-alpha-D-manno-Heptose 1-phosphate + Orthophosphate (R09771, EC 3.1.3.83). Catalysed by D-glycero-D-manno-heptose 1,7-bisphosphate phosphatase: gmhB.
Step 4: D-glycero-alpha-D-manno-Heptose 1-phosphate <=> GDP-D-glycero-alpha-D-manno-heptose. Reaction R09772. No gene is listed for this step.

## Further reactions
- Succinate <=> Succinyl-CoA. ATP + Succinate + CoA <=> ADP + Orthophosphate + Succinyl-CoA (R00405, EC 6.2.1.5). Catalysed by succinyl-CoA synthetase alpha subunit: sucD (SCc_251); succinyl-CoA synthetase beta subunit: sucC (SCc_252).
- L-Methionine <=> S-Adenosyl-L-methionine. Orthophosphate + Diphosphate + S-Adenosyl-L-methionine <=> ATP + L-Methionine + H2O (R00177, EC 2.5.1.6). Catalysed by S-adenosylmethionine synthetase: metK (SCc_278).
- D-Fructose 6-phosphate <=> D-Fructose 1,6-bisphosphate. ATP + D-Fructose 6-phosphate <=> ADP + D-Fructose 1,6-bisphosphate (R00756, EC 2.7.1.11). Catalysed by 6-phosphofructokinase 1: pfkA (SCc_678).
- Glycine <=> Ammonia. Glycine + Tetrahydrofolate + NAD+ <=> 5,10-Methylenetetrahydrofolate + Ammonia + CO2 + NADH + H+ (R01221, EC 1.4.1.27). Catalysed by dihydrolipoyl dehydrogenase: lpdA (SCc_572).
- Guanosine <=> alpha-D-Ribose 1-phosphate. Guanosine + Orthophosphate <=> Guanine + alpha-D-Ribose 1-phosphate (R02147, EC 2.4.2.1). Catalysed by purine-nucleoside phosphorylase: deoD (SCc_284).
- Aminoimidazole ribotide <=> 4-Amino-2-methyl-5-(phosphooxymethyl)pyrimidine. Aminoimidazole ribotide + S-Adenosyl-L-methionine <=> 4-Amino-2-methyl-5-(phosphooxymethyl)pyrimidine + 5'-Deoxyadenosine + L-Methionine + Formate + CO (R03472, EC 4.1.99.17). Catalysed by phosphomethylpyrimidine synthase: thiC (SCc_720).
- Thiamin monophosphate <=> Thiamin diphosphate. ATP + Thiamin monophosphate <=> ADP + Thiamin diphosphate (R00617, EC 2.7.4.16). Catalysed by thiamine-monophosphate kinase: thiL (SCc_471).
